A KEGG organism pathway
Organism: Roseburia intestinalis M50/1 (Prokaryotes > Bacteria > Clostridia > Roseburia)
The steps and any description are KEGG's general ones. This genome's genes are matched to them by orthology.

[Reactions]
* Daidzin => Daidzein. Daidzin + H2O <=> Daidzein + beta-D-Glucose (R13051, EC 3.2.1.21). Catalysed by beta-glucosidase: ROI_06530, ROI_27260, ROI_32360, ROI_37790, ROI_00400, ROI_00440, ROI_01160, ROI_01170; beta-glucosidase: ROI_36380.
* Genistin => Genistein. Genistin + H2O <=> Genistein + beta-D-Glucose (R13052, EC 3.2.1.21). Catalysed by beta-glucosidase: ROI_06530, ROI_27260, ROI_32360, ROI_37790, ROI_00400, ROI_00440, ROI_01160, ROI_01170; beta-glucosidase: ROI_36380.
* Rutin => Isoquercitrin. Rutin + H2O <=> Isoquercitrin + beta-L-Rhamnose (R13063, EC 3.2.1.40). Catalysed by alpha-L-rhamnosidase: ROI_09910.
* Isoquercitrin => Quercetin. Isoquercitrin + H2O <=> Quercetin + beta-D-Glucose (R13065, EC 3.2.1.21). Catalysed by beta-glucosidase: ROI_06530, ROI_27260, ROI_32360, ROI_37790, ROI_00400, ROI_00440, ROI_01160, ROI_01170; beta-glucosidase: ROI_36380.
* Naringin => Naringenin 7-O-beta-D-glucoside. Naringin + H2O <=> Naringenin 7-O-beta-D-glucoside + beta-L-Rhamnose (R13064, EC 3.2.1.40). Catalysed by alpha-L-rhamnosidase: ROI_09910.
* Naringenin 7-O-beta-D-glucoside => Naringenin. Naringenin 7-O-beta-D-glucoside + H2O <=> Naringenin + beta-D-Glucose (R13081, EC 3.2.1.21). Catalysed by beta-glucosidase: ROI_06530, ROI_27260, ROI_32360, ROI_37790, ROI_00400, ROI_00440, ROI_01160, ROI_01170; beta-glucosidase: ROI_36380.

Name of this pathway: Degradation of flavonoids - Roseburia intestinalis M50/1
KEGG pathway rim00946
Class: Metabolism > Biosynthesis of other secondary metabolites
